One subsystem of AGORA2 Streptococcus agalactiae STIR CD 22, a genome-scale metabolic model of Streptococcus agalactiae STIR CD 22, version 2.01: 19 reactions and 12 genes.

reaction | equation | compartment | EC | gene rule | PMID
beta-fructofuranosidase | H2O + Sucrose 6-phosphate => D-Fructose + D-Glucose 6-phosphate | cytosol | 3.2.1.26 | - | -
glycogen synthase (ADPGlc) | ADP alpha-D-glucoside(2-) => ADP + Glycogen + H+ | cytosol | 2.4.1.21 | SAG0126_RS114150 | -
glycogen phosphorylase | Glycogen + phosphate => D-Glucose 1-phosphate | cytosol | - | glgP or SAG0126_RS112475 | -
3 phospho D glyceroyl phosphate alpha D glucose 1 phosphate 6 phosphotransferase | 3-Phospho-D-glyceroyl phosphate + D-Glucose 1-phosphate => 3-Phospho-D-glycerate + Alpha-D-Glucose 1,6-bisphosphate | cytosol | - | SAG0126_RS118365 | -
D Glucose 1 phosphate D glucose 1 phosphate 6 phosphotransferase irreversible | 2 D-Glucose 1-phosphate + H+ => Alpha-D-Glucose 1,6-bisphosphate + D-glucose | cytosol | - | WP_001062634.1 | -
Sucrose:sucrose 1F-beta-D-fructosyltransferase | 2 Sucrose <=> 1F-beta-D-Fructosylsucrose + D-glucose | cytosol | - | QOR44_RS01680 or SAG0126_RS114295 | -
Maltodextrin phosphorylase (maltopentaose) | maltopentaose + phosphate <=> D-Glucose 1-phosphate + Maltotetraose | cytosol | 2.4.1.1 | SAG0126_RS112475 or glgP | -
Maltodextrin phosphorylase (maltohexaose) | Maltohexaose + phosphate <=> D-Glucose 1-phosphate + maltopentaose | cytosol | 2.4.1.1 | SAG0126_RS112475 or glgP | -
Maltodextrin phosphorylase (maltoheptaose) | maltoheptaose + phosphate <=> D-Glucose 1-phosphate + Maltohexaose | cytosol | 2.4.1.1 | SAG0126_RS112475 or glgP | -
Amylomaltase (maltohexaose) | Maltose + Maltohexaose => D-glucose + maltoheptaose | cytosol | 2.4.1.25 | SAG0126_RS112480 | -
Amylomaltase (maltopentaose) | Maltose + maltopentaose => D-glucose + Maltohexaose | cytosol | 2.4.1.25 | SAG0126_RS112480 | -
Amylomaltase (maltotetraose) | Maltose + Maltotetraose => D-glucose + maltopentaose | cytosol | 2.4.1.25 | SAG0126_RS112480 | -
maltose-6-phosphate hydrolase | H2O + Maltose 6-phosphate => D-Glucose 6-phosphate + D-glucose | cytosol | 3.2.1.122 | - | -
Maltodextrin Glucosidase (Maltotriose) | H2O + maltotriose => D-glucose + Maltose | cytosol | 3.2.1.20 | - | -
Amylomaltase (maltotriose) | Maltose + maltotriose => D-glucose + Maltotetraose | cytosol | 2.4.1.25 | SAG0126_RS112480 | -
maltose O-acetyltransferase | Acetyl-CoA + Maltose <=> Acetyl-maltose + CoA | cytosol | 2.3.1.79 | SAG0126_RS119810 | -
pullulane hydrolysis by alpha-1,6 pullulanase and alpha-amylase | 399 H2O + pullulan (n=1200 repeat units, alpha-1,4 and alph-1,6 bounds) => 400 maltotriose | extracellular space | 3.2.1.41 | - | -
trehalose-6-phosphate hydrolase | H2O + alpha,alpha-Trehalose 6-phosphate => D-Glucose 6-phosphate + D-glucose | cytosol | 3.2.1.93 | SAG0126_RS112760 | -
Alpha, Alpha-Trehalase | H2O + Trehalose => 2 D-glucose | cytosol | 3.2.1.28 | SAG0126_RS118945 or WP_000966719.1 | -

Subsystem: Starch and sucrose metabolism